SRR9222294.asm1 (Gibbons-Lab/2021_microbiome_course_data): Purine and Pyrimidine Biosynthesis
Organism: an organism or community that the file does not name
29 reactions and 28 genes.
The model file names no subsystems; reactions are grouped by the subsystem or pathway that their identifiers have in BiGG, VMH, KEGG or MetaCyc, so a group may be only a fragment of its pathway.

- L-Aspartate + GTP + IMP => N6-(1,2-Dicarboxyethyl)-AMP + GDP + 2 H+ + Phosphate in the cytosol. Adenylosuccinate synthase (EC 6.3.4.4), encoded by k79_107_5.
- N6-(1,2-Dicarboxyethyl)-AMP <=> AMP + Fumarate in the cytosol. Adenylsuccinate lyase (EC 4.3.2.2), encoded by k79_107_10.
- (S)-2-[5-Amino-1-(5-phospho-D-ribosyl)imidazole-4-carboxamido]succinate <=> 5-Amino-1-(5-Phospho-D-ribosyl)imidazole-4-carboxamide + Fumarate in the cytosol. Adenylosuccinate lyase (EC 4.3.2.2), encoded by k79_107_10.
- 10-Formyltetrahydrofolate + 5-Amino-1-(5-Phospho-D-ribosyl)imidazole-4-carboxamide <=> 5-Formamido-1-(5-phospho-D-ribosyl)imidazole-4-carboxamide + 5,6,7,8-Tetrahydrofolate in the cytosol. Phosphoribosylaminoimidazolecarboxamide formyltransferase (EC 2.1.2.3), encoded by k79_51_83.
- H2O + IMP <=> 5-Formamido-1-(5-phospho-D-ribosyl)imidazole-4-carboxamide in the cytosol. IMP cyclohydrolase (EC 2.1.2.3, 3.5.4.10), encoded by k79_51_83.
- 10-Formyltetrahydrofolate + N1-(5-Phospho-D-ribosyl)glycinamide <=> N2-Formyl-N1-(5-phospho-D-ribosyl)glycinamide + H+ + 5,6,7,8-Tetrahydrofolate in the cytosol. Phosphoribosylglycinamide formyltransferase (EC 2.1.2.2), encoded by k79_51_81 or k79_51_82 or k79_51_84.
- ATP + N2-Formyl-N1-(5-phospho-D-ribosyl)glycinamide + L-Glutamine + H2O => ADP + 2-(Formamido)-N1-(5-phospho-D-ribosyl)acetamidine + L-Glutamate + 2 H+ + Phosphate in the cytosol. Phosphoribosylformylglycinamidine synthase (EC 6.3.5.3), encoded by k79_51_78.
- ATP + 2-(Formamido)-N1-(5-phospho-D-ribosyl)acetamidine => ADP + 5-amino-1-(5-phospho-D-ribosyl)imidazole + H+ + Phosphate in the cytosol. Phosphoribosylaminoimidazole synthase (EC 6.3.3.1), encoded by k79_51_81 or k79_51_84.
- 5-amino-1-(5-phospho-D-ribosyl)imidazole + ATP + Bicarbonate => 5-phosphoribosyl-5-carboxyaminoimidazole + ADP + H+ + Phosphate in the cytosol. Phosphoribosylaminoimidazole carboxylase (EC 6.3.4.18), encoded by k79_51_76 or k79_51_77.
- 5-amino-1-(5-phospho-D-ribosyl)imidazole-4-carboxylate <=> 5-phosphoribosyl-5-carboxyaminoimidazole in the cytosol. Phosphoribosylaminoimidazole carboxylase (mutase rxn) (EC 5.4.99.18), encoded by k79_51_76.
- (S)-Dihydroorotate + Fumarate => Orotate + Succinate in the cytosol. Fumarate dependent DHORD (EC 1.3.98.1), encoded by k79_41_41.
- Orotidine 5'-phosphate + Diphosphate <=> Orotate + 5-Phospho-alpha-D-ribose 1-diphosphate in the cytosol. Orotate phosphoribosyltransferase (EC 2.4.2.10), encoded by k79_41_34.
- L-Glutamine + H2O + 5-Phospho-alpha-D-ribose 1-diphosphate => L-Glutamate + Diphosphate + 5-Phospho-beta-D-ribosylamine in the cytosol. Glutamine phosphoribosyldiphosphate amidotransferase (EC 2.4.2.14), encoded by k79_51_80.
- ATP + Glycine + 5-Phospho-beta-D-ribosylamine <=> ADP + N1-(5-Phospho-D-ribosyl)glycinamide + H+ + Phosphate in the cytosol. Phosphoribosylglycinamide synthase (EC 6.3.4.13), encoded by k79_51_81 or k79_51_84.
- ATP + Formate + N1-(5-Phospho-D-ribosyl)glycinamide => ADP + N2-Formyl-N1-(5-phospho-D-ribosyl)glycinamide + H+ + Phosphate in the cytosol. GAR transformylase-T (EC 2.1.2.-), encoded by k79_51_77 or k79_51_82.
- L-Aspartate + Carbamoyl phosphate => N-Carbamoyl-L-aspartate + H+ + Phosphate in the cytosol. Aspartate carbamoyltransferase (EC 2.1.3.2), encoded by k79_41_43 or k79_41_46 or (k79_41_45 and k79_41_46).
- (S)-Dihydroorotate + H2O <=> N-Carbamoyl-L-aspartate + H+ in the cytosol. Dihydroorotase (EC 3.5.2.3), encoded by k79_41_45 or k79_41_46.
- ATP + L-Glutamine + H2O + UTP => ADP + CTP + L-Glutamate + 2 H+ + Phosphate in the cytosol. CTP synthase (glutamine) (EC 6.3.4.2), encoded by k79_107_1.
- (S)-Dihydroorotate + Ubiquinone-8 => Orotate + Ubiquinol-8 in the cytosol. Dihydoorotic acid dehydrogenase (quinone8), encoded by k79_41_41 or k79_41_42 or (k79_41_41 and k79_41_42).
- (S)-Dihydroorotate + Menaquinone 8 => Menaquinol 8 + Orotate in the cytosol. Dihydroorotic acid (menaquinone-8), encoded by k79_41_41 or (k79_41_41 and k79_41_42).
- (S)-Dihydroorotate + O2 => Hydrogen peroxide + Orotate in the cytosol. Dihydoorotic acid dehydrogenase  irreversible (EC 1.3.99.11), encoded by k79_41_41 and k79_41_42.
- H2O + IMP + NAD+ => H+ + NADH + Xanthosine 5'-phosphate in the cytosol. IMP dehydrogenase (EC 1.1.1.205), encoded by k79_51_74.
- ATP + Ammonium + Xanthosine 5'-phosphate => AMP + GMP + 2 H+ + Diphosphate in the cytosol. GMP synthase (EC 6.3.5.2), encoded by k79_41_62.
- DATP + GMP <=> DADP + GDP in the cytosol. Guanylate kinase  GMPdATP (EC 2.7.4.8), encoded by k79_164_64.
- ATP + L-Glutamine + H2O + Xanthosine 5'-phosphate => AMP + L-Glutamate + GMP + 2 H+ + Diphosphate in the cytosol. GMP synthase (EC 6.3.5.2), encoded by k79_41_62.
- H+ + Orotidine 5'-phosphate => CO2 + UMP in the cytosol. Orotidine-5'-phosphate decarboxylase (EC 4.1.1.23), encoded by k79_41_34 or k79_41_35.
- 5-amino-1-(5-phospho-D-ribosyl)imidazole-4-carboxylate + L-Aspartate + ATP => (S)-2-[5-Amino-1-(5-phospho-D-ribosyl)imidazole-4-carboxamido]succinate + ADP + H+ + Phosphate in the cytosol. Phosphoribosylaminoimidazolesuccinocarboxamide synthase (EC 6.3.2.6), encoded by k79_51_79.
- ATP + Pseudouridine => ADP + H+ + Pseudouridine 5 phosphate in the cytosol. Pseudouridine kinase, encoded by k79_145_63.
- Alpha-D-Ribose 5-phosphate + Uracil <=> H2O + Pseudouridine 5 phosphate in the cytosol. YUMP synthetase, encoded by k79_18_20 or (k79_114_57 and k79_18_20) or (k79_164_87 and k79_183_191 and k79_184_16).

Genes: k79_107_10, k79_107_5, k79_51_83, k79_51_76, k79_51_77, k79_41_43, k79_41_46, k79_41_45, k79_107_1, k79_41_41, k79_41_42, k79_51_81, k79_51_82, k79_51_84, k79_164_64, k79_51_80, k79_41_62, k79_51_74, k79_41_34, k79_41_35, k79_51_79, k79_51_78, k79_145_63, k79_18_20, k79_114_57, k79_164_87, k79_183_191, k79_184_16